A KEGG organism pathway
Organism: Ruegeria sp. YS9 (Prokaryotes > Bacteria > Alphaproteobacteria > Ruegeria)
Genes are placed on KEGG's reference pathway by orthology. The organism may not use every step.
Only part of this genome's gene assignments is listed here.

## Reactions
- D-Glucose 1-phosphate <=> D-Glucose 6-phosphate (R08639, EC 5.4.2.2). Catalysed by phosphomannomutase / phosphoglucomutase: NOR97_12075.
- D-Glucose 1-phosphate => CDP-glucose. CTP + D-Glucose 1-phosphate <=> Diphosphate + CDP-glucose (R00956, EC 2.7.7.33). Catalysed by glucose-1-phosphate cytidylyltransferase: rfbF (NOR97_20635).
- D-Glucose 6-phosphate <=> D-Fructose 6-phosphate (R00771, EC 5.3.1.9). Catalysed by glucose-6-phosphate isomerase: pgi (NOR97_08310).

The pathway described above: Starch and sucrose metabolism - Ruegeria sp. YS9
KEGG pathway ruy00500
Class: Metabolism > Carbohydrate metabolism
